EMBL GEMs Dakarella massiliensis ND3: Alanine and Aspartate Metabolism
Organism: Dakarella massiliensis ND3
10 reactions and 14 genes.
The model file names no subsystems; reactions are grouped by the subsystem or pathway that their identifiers have in BiGG, VMH, KEGG or MetaCyc, so a group may be only a fragment of its pathway.

- L-Alanine <-> D-Alanine in the cytosol. Alanine racemase (EC 5.1.1.1), encoded by WP_049687078.1 or WP_049687162.1.
- D-Alanine + FAD + H2O -> FADH2 + Ammonium + Pyruvate in the cytosol. D-Amino acid dehydrogenase (EC 1.4.99.1), encoded by WP_049687001.1.
- 2-Oxoglutarate + L-Alanine <-> L-Glutamate + Pyruvate in the cytosol. L-alanine transaminase (EC 2.6.1.2), encoded by WP_022444407.1 or WP_049687091.1.
- 2-Oxoglutarate + L-Aspartate <-> L-Glutamate + Oxaloacetate in the cytosol. Aspartate transaminase (EC 2.6.1.1), encoded by WP_022444026.1 or WP_049687091.1 or WP_049687352.1 or WP_082164481.1.
- 4-Phospho-L-aspartate + H+ + NADPH -> L-Aspartate 4-semialdehyde + NADP+ + Phosphate in the cytosol. Aspartate semialdehyde dehydrogenase  irreversible (EC 1.2.1.11), encoded by WP_022443571.1.
- L-Asparagine + H2O -> L-Aspartate + Ammonium in the periplasm. L-asparaginase (EC 3.5.1.38), encoded by WP_049687126.1.
- L-Asparagine + H2O -> L-Aspartate + Ammonium in the cytosol. L-asparaginase (EC 3.5.1.38), encoded by WP_049686971.1 or WP_049687126.1.
- L-Aspartate + ATP + Ammonium -> AMP + L-Asparagine + H+ + Diphosphate in the cytosol. Asparagine synthetase (EC 6.3.1.1), encoded by WP_049687126.1.
- L-Aspartate + H2O + O2 -> Hydrogen peroxide + Ammonium + Oxaloacetate in the cytosol. L-aspartate oxidase (EC 1.4.3.2), encoded by WP_049686761.1.
- L-Aspartate -> Fumarate + Ammonium in the cytosol. L-aspartase (EC 4.3.1.1), encoded by WP_049686792.1 or WP_049686794.1.